KBase model GCF_000092985.1: Purine metabolism
Organism: Nocardiopsis dassonvillei subsp. dassonvillei DSM 43111
60 reactions and 61 genes.
The model file names no subsystems; reactions are grouped by the subsystem or pathway that their identifiers have in BiGG, VMH, KEGG or MetaCyc, so a group may be only a fragment of its pathway.

reaction | equation | compartment | EC | gene rule | PMID
ATP:AMP phosphotransferase | ATP + AMP + H+ <-> 2 ADP | cytosol | 2.7.4.3 | NDAS_RS25450 | -
1-(5-Phospho-D-ribosyl)-5-amino-4-imidazolecarboxylate carboxy-lyase | H+ + 5'-Phosphoribosyl-4-carboxy-5-aminoimidazole -> CO2 + AIR | cytosol | 4.1.1.21 | (NDAS_RS19230 and NDAS_RS19225) or NDAS_RS19230 or NDAS_RS19225 | -
2-(Formamido)-N1-(5-phosphoribosyl)acetamidine cyclo-ligase (ADP-forming) | ATP + 5'-Phosphoribosylformylglycinamidine <-> ADP + Phosphate + H+ + AIR | cytosol | 6.3.3.1 | NDAS_RS21670 | -
2'-Deoxyguanosine 5'-monophosphate phosphohydrolase | H2O + dGMP -> Phosphate + Deoxyguanosine | cytosol | 3.1.3.5 | NDAS_RS19030 | -
dGTP triphosphohydrolase | H2O + dGTP <-> Deoxyguanosine + Triphosphate | cytosol | 3.1.5.1 | NDAS_RS03715 | -
Deoxyguanosine:orthophosphate ribosyltransferase | Phosphate + Deoxyguanosine <-> Guanine + deoxyribose-1-phosphate | cytosol | 2.4.2.1, 2.4.2.4 | NDAS_RS04920 and NDAS_RS19540 and NDAS_RS16030 | -
guanosine:phosphate alpha-D-ribosyltransferase | Phosphate + Guanosine <-> Guanine + Ribose 1-phosphate | cytosol | 2.4.2.1, 2.4.2.15 | NDAS_RS04920 and NDAS_RS19540 and NDAS_RS16030 | -
GMP:diphosphate 5-phospho-alpha-D-ribosyltransferase | PRPP + Guanine -> PPi + H+ + GMP | cytosol | 2.4.2.22, 2.4.2.7, 2.4.2.8 | NDAS_RS24560 or NDAS_RS00110 | -
Guanosine 5'-monophosphate phosphohydrolase | H2O + GMP -> Phosphate + Guanosine | cytosol | 3.1.3.5 | NDAS_RS19030 | -
Guanosine ribohydrolase | H2O + Guanosine <-> D-Ribose + Guanine | cytosol | 3.2.2.1, 3.2.2.8 | NDAS_RS21640 and NDAS_RS25885 and NDAS_RS09535 | -
Adenosine ribohydrolase | H2O + Adenosine <-> D-Ribose + Adenine | cytosol | 3.2.2.1, 3.2.2.7, 3.2.2.8 | NDAS_RS21640 and NDAS_RS25885 and NDAS_RS09535 | -
Xanthosine ribohydrolase | H2O + Xanthosine <-> D-Ribose + XAN | cytosol | 3.2.2.1, 3.2.2.8 | NDAS_RS21640 and NDAS_RS25885 and NDAS_RS09535 | -
Inosine ribohydrolase | H2O + Inosine <-> D-Ribose + HYXN | cytosol | 3.2.2.1, 3.2.2.2, 3.2.2.8 | NDAS_RS21640 and NDAS_RS25885 and NDAS_RS09535 | -
IMP:diphosphate phospho-D-ribosyltransferase | PRPP + HYXN -> PPi + H+ + IMP | cytosol | 2.4.2.8 | NDAS_RS24560 | -
IMP:L-aspartate ligase (GDP-forming) | GTP + L-Aspartate + IMP -> Phosphate + GDP + 2 H+ + Adenylosuccinate | cytosol | 6.3.4.4 | NDAS_RS04155 and NDAS_RS22885 | -
N6-(1,2-dicarboxyethyl)AMP AMP-lyase (fumarate-forming) | Adenylosuccinate <-> AMP + Fumarate | cytosol | 4.3.2.2 | NDAS_RS12045 | -
1-(5'-Phosphoribosyl)-5-amino-4-(N-succinocarboxamide)-imidazole AMP-lyase | SAICAR <-> H+ + Fumarate + AICAR | cytosol | 4.3.2.2 | NDAS_RS12045 | -
10-Formyltetrahydrofolate:5'-phosphoribosyl-5-amino-4-imidazolecarboxamide formyltransferase | 10-Formyltetrahydrofolate + AICAR <-> Tetrahydrofolate + FAICAR | cytosol | 2.1.2.3 | NDAS_RS19600 | -
10-Formyltetrahydrofolate:5'-phosphoribosylglycinamide formyltransferase | 10-Formyltetrahydrofolate + GAR <-> H+ + Tetrahydrofolate + N-Formyl-GAR | cytosol | 2.1.2.2 | NDAS_RS19605 | -
5'-Phosphoribosylformylglycinamide:L-glutamine amido-ligase (ADP-forming) | H2O + ATP + L-Glutamine + N-Formyl-GAR -> ADP + Phosphate + L-Glutamate + H+ + 5'-Phosphoribosylformylglycinamidine | cytosol | 6.3.5.3 | NDAS_RS26790 and NDAS_RS26800 and NDAS_RS26780 | -
IMP 1,2-hydrolase (decyclizing) | H2O + IMP <-> FAICAR | cytosol | 2.1.2.3, 3.5.4.10 | NDAS_RS19600 | -
Inosine 5'-monophosphate phosphohydrolase | H2O + IMP -> Phosphate + Inosine | cytosol | 3.1.3.5, 3.1.3.99 | NDAS_RS19030 | -
inosine:phosphate alpha-D-ribosyltransferase | Phosphate + Inosine <-> HYXN + Ribose 1-phosphate | cytosol | 2.4.2.1, 2.4.2.15 | NDAS_RS04920 and NDAS_RS19540 and NDAS_RS16030 | -
hypoxanthine:NAD+ oxidoreductase | H2O + NAD + HYXN <-> NADH + H+ + XAN | cytosol | 1.17.1.4 | (NDAS_RS09150 and NDAS_RS11035) or NDAS_RS11020 or NDAS_RS11005 or NDAS_RS11010 | -
xanthine:NAD+ oxidoreductase | H2O + NAD + XAN -> NADH + H+ + Urate | cytosol | 1.1.1.204, 1.17.1.4 | (NDAS_RS09150 and NDAS_RS11035) or (NDAS_RS11010 and NDAS_RS11020 and NDAS_RS11005) | -
XMP:pyrophosphate phosphoribosyltransferase | PRPP + XAN -> PPi + H+ + XMP | cytosol | 2.4.2.22, 2.4.2.8 | NDAS_RS24560 or NDAS_RS00110 | -
Xanthosine-5'-phosphate:L-glutamine amido-ligase (AMP-forming) | H2O + ATP + L-Glutamine + XMP -> PPi + AMP + L-Glutamate + 3 H+ + GMP | cytosol | 6.3.5.2 | NDAS_RS19810 | -
ATP:GMP phosphotransferase | ATP + H+ + GMP <-> ADP + GDP | cytosol | 2.7.4.8 | NDAS_RS15285 | -
Xanthosine 5'-phosphate phosphohydrolase | H2O + XMP -> Phosphate + Xanthosine | cytosol | 3.1.3.5 | NDAS_RS19030 | -
Xanthosine:orthophosphate ribosyltransferase | Phosphate + Xanthosine <-> XAN + Ribose 1-phosphate | cytosol | 2.4.2.-, 2.4.2.1 | NDAS_RS04920 and NDAS_RS19540 and NDAS_RS16030 | -
Adenosine:phosphate alpha-D-ribosyltransferase | Phosphate + Adenosine <-> Adenine + Ribose 1-phosphate | cytosol | 2.4.2.1 | NDAS_RS04920 and NDAS_RS19540 and NDAS_RS16030 | -
Adenine aminohydrolase | H2O + H+ + Adenine -> NH3 + HYXN | cytosol | 3.5.4.2 | NDAS_RS09540 | -
Deoxyinosine:orthophosphate ribosyltransferase | Phosphate + Deoxyinosine <-> HYXN + deoxyribose-1-phosphate | cytosol | 2.4.2.1, 2.4.2.4 | NDAS_RS04920 and NDAS_RS19540 and NDAS_RS16030 | -
Deoxyadenosine:orthophosphate ribosyltransferase | Phosphate + Deoxyadenosine <-> Adenine + deoxyribose-1-phosphate | cytosol | 2.4.2.1 | NDAS_RS04920 and NDAS_RS19540 and NDAS_RS16030 | -
AMP:diphosphate phospho-D-ribosyltransferase | PRPP + Adenine -> PPi + AMP + H+ | cytosol | 2.4.2.7, 2.4.2.8 | NDAS_RS04195 | -
IMP:NAD+ oxidoreductase | H2O + NAD + IMP <-> NADH + H+ + XMP | cytosol | 1.1.1.205 | NDAS_RS01445 and NDAS_RS05530 and NDAS_RS19895 | -
Guanine aminohydrolase | H2O + H+ + Guanine -> NH3 + XAN | cytosol | 3.5.4.3 | NDAS_RS11015 | -
Allantoate amidinohydrolase | H2O + Allantoate <-> Urea + Ureidoglycolate | cytosol | 3.5.3.4 | NDAS_RS03555 | -
rxn04457 | 5-Hydroxy-2-oxo-4-ureido-2,5-dihydro-1H-imidazole-5-carboxylate -> CO2 + (R)-Allantoin | cytosol | - | - | -
5-phosphoribosylamine:diphosphate phospho-alpha-D-ribosyltransferase (glutamate-amidating) | H2O + L-Glutamine + PRPP -> PPi + L-Glutamate + H+ + 5-Phosphoribosylamine | cytosol | 2.4.2.14 | NDAS_RS21665 | -
5-Phospho-D-ribosylamine:glycine ligase (ADP-forming) | ATP + Glycine + 5-Phosphoribosylamine -> ADP + Phosphate + H+ + GAR | cytosol | 6.3.4.13 | NDAS_RS22890 | -
ATP:GDP phosphotransferase | ATP + GDP <-> ADP + GTP | cytosol | 2.7.4.6 | NDAS_RS16780 | -
Adenosine 5'-monophosphate phosphohydrolase | H2O + AMP -> Phosphate + Adenosine | cytosol | 3.1.3.5 | NDAS_RS19030 | -
ATP:adenosine 5'-phosphotransferase | ATP + Adenosine <-> ADP + AMP + H+ | cytosol | 2.7.1.20, 2.7.1.74 | NDAS_RS15565 | -
Adenosine aminohydrolase | H2O + H+ + Adenosine -> NH3 + Inosine | cytosol | 3.5.4.4 | NDAS_RS26470 and NDAS_RS09745 and NDAS_RS25255 and NDAS_RS19550 | -
ATP:(d)GMP phosphotransferase | ATP + H+ + dGMP <-> ADP + dGDP | cytosol | 2.7.4.12, 2.7.4.8 | NDAS_RS15285 | -
ATP:dGDP phosphotransferase | ATP + dGDP <-> ADP + dGTP | cytosol | 2.7.4.6 | NDAS_RS16780 | -
1-(5-Phosphoribosyl)-5-amino-4-carboxyimidazole:L-aspartate ligase (ADP-forming) | ATP + L-Aspartate + 5'-Phosphoribosyl-4-carboxy-5-aminoimidazole -> ADP + Phosphate + H+ + SAICAR | cytosol | 6.3.2.6 | NDAS_RS22895 and NDAS_RS21915 | -
ATP:IDP phosphotransferase | ATP + IDP <-> ADP + ITP | cytosol | 2.7.4.6 | NDAS_RS16780 | -
ADPribose ribophosphohydrolase | H2O + ADPribose -> AMP + 2 H+ + ribose-5-phosphate | cytosol | 3.6.1.-, 3.6.1.13, 3.6.1.21 | NDAS_RS11150 and NDAS_RS04840 and NDAS_RS22145 | -
2'-Deoxyadenosine 5'-diphosphate:oxidized-thioredoxin 2'-oxidoreductase | ADP + trdrd -> H2O + dADP + trdox | cytosol | 1.17.4.1 | NDAS_RS22750 or NDAS_RS22755 | -
ATP:dAMP phosphotransferase | ATP + H+ + dAMP <-> ADP + dADP | cytosol | 2.7.4.11, 2.7.4.3 | NDAS_RS25450 | -
ATP:dADP phosphotransferase | ATP + dADP <-> ADP + dATP | cytosol | 2.7.4.6 | NDAS_RS16780 | -
ATP:sulfate adenylyltransferase | ATP + Sulfate <-> PPi + APS | cytosol | 2.7.7.4 | NDAS_RS19675 or NDAS_RS19670 | -
ATP:adenylylsulfate 3'-phosphotransferase | ATP + APS <-> ADP + 3-phosphoadenylylsulfate + H+ | cytosol | 2.7.1.25 | NDAS_RS00330 | -
ATP:GTP 3'-diphosphotransferase | ATP + GTP <-> AMP + 2 H+ + Guanosine 5'-triphosphate,3'-diphosphate | cytosol | 2.7.6.5 | NDAS_RS05280 and NDAS_RS04200 | -
ATP diphosphate-lyase (cyclizing; 3',5'-cyclic-AMP-forming) | ATP -> PPi + H+ + cAMP | cytosol | 4.6.1.1 | (NDAS_RS12340 and NDAS_RS04165 and NDAS_RS25985 and NDAS_RS04620 and NDAS_RS19470) or (NDAS_RS12340 and NDAS_RS04165 and NDAS_RS25985 and NDAS_RS04620 and NDAS_RS19470) | -
2'-Deoxyadenosine 5'-monophosphate phosphohydrolase | H2O + dAMP -> Phosphate + Deoxyadenosine | cytosol | 3.1.3.5 | NDAS_RS19030 | -
Deoxyadenosine aminohydrolase | H2O + H+ + Deoxyadenosine -> NH3 + Deoxyinosine | cytosol | 3.5.4.4 | NDAS_RS26470 and NDAS_RS09745 and NDAS_RS25255 and NDAS_RS19550 | -
2'-Deoxyguanosine 5'-diphosphate:oxidized-thioredoxin 2'-oxidoreductase | GDP + trdrd -> H2O + dGDP + trdox | cytosol | 1.17.4.1 | NDAS_RS22750 or NDAS_RS22755 | -

Genes: NDAS_RS24560, NDAS_RS04920, NDAS_RS19540, NDAS_RS16030, NDAS_RS12045, NDAS_RS09150, NDAS_RS11035, NDAS_RS11020, NDAS_RS11005, NDAS_RS11010, NDAS_RS00330, NDAS_RS25450, NDAS_RS09540, NDAS_RS19030, NDAS_RS19230, NDAS_RS19225, NDAS_RS19810, NDAS_RS03555, NDAS_RS21640, NDAS_RS25885, NDAS_RS09535, NDAS_RS04195, NDAS_RS21665, NDAS_RS16780, NDAS_RS04155, NDAS_RS22885, NDAS_RS03715, NDAS_RS15285, NDAS_RS00110, NDAS_RS22895, NDAS_RS21915, NDAS_RS19600, NDAS_RS11150, NDAS_RS04840, NDAS_RS22145, NDAS_RS22890, NDAS_RS22750, NDAS_RS22755, NDAS_RS19675, NDAS_RS19670, NDAS_RS05280, NDAS_RS04200, NDAS_RS12340, NDAS_RS04165, NDAS_RS25985, NDAS_RS04620, NDAS_RS19470, NDAS_RS21670, NDAS_RS01445, NDAS_RS05530, NDAS_RS19895, NDAS_RS26790, NDAS_RS26800, NDAS_RS26780, NDAS_RS15565, NDAS_RS11015, NDAS_RS19605, NDAS_RS26470, NDAS_RS09745, NDAS_RS25255, NDAS_RS19550